bigModelv3.8b (SandraCastilloPriego/CarveFungi): Reactions with no subsystem (part 9 of 13)
Organism: an organism or community that the file does not name
3079 reactions.

1908. 3-hydroxyacyl-[acyl-carrier-protein] dehydratase (4.2.1.59)
   3-hydroxypimelate-methylester-[acp] -> (2E)-pimelate-methylester-[acp] + water + H+  (mitochondrion)

1909. acyl-[acyl-carrier protein]:NADP+ oxidoreductase (1.3.1.10)
   (2E)-pimelate-methylester-[acp] + NADPH(4-) -> H+ + pimelate-methylester-[acp] + NADP(3-)  (mitochondrion)

1910. Aldehyde:NADP+ oxidoreductase (1.2.1.5)
   water + NADP(3-) + phenylacetaldehyde -> 2 H+ + NADPH(4-) + phenylacetate  (mitochondrion)

1911. 3-oxoacyl-[acyl-carrier-protein] reductase (1.1.1.100)
   acetoacetyl-[acp] + NADPH(4-) -> (R)-3-hydroxy-butanoyl-[acp] + NADP(3-)  (mitochondrion)

1912. 3-hydroxyacyl-[acyl-carrier-protein] dehydratase (4.2.1.59)
   (R)-3-hydroxy-butanoyl-[acp] + 2 H+ -> (2E)-butenoyl-[acp] + water  (mitochondrion)

1913. enoyl-[acyl-carrier-protein] reductase (NADPH) (1.3.1.10|1.3.1.39|1.3.1.104)
   (2E)-butenoyl-[acp] + NADPH(4-) -> butyryl-[acp] + H+ + NADP(3-)  (mitochondrion)

1914. butyryl-[acyl-carrier protein]:malonyl-[acyl-carrier-protein] C-acyltransferase (decarboxylating) (2.3.1.41)
   butyryl-[acp] + malonyl-[acp] + H+ -> 3-oxo-hexanoyl-[acp] + holo-[acp] + carbon dioxide  (mitochondrion)

1915. pimeloyl-[acyl-carrier protein]:L-alanine C-pimeloyltransferase (decarboxylating)
   pimeloyl-[acp] + L-alanine zwitterion + H+ <-> 8-amino-7-oxonooic acid zwitterion + holo-[acp] + carbon dioxide  (mitochondrion)

1916. S-Adenosyl-L-methionine:8-amino-7-oxononanoate aminotransferase (2.6.1.62)
   8-amino-7-oxonooic acid zwitterion + S-adenosyl-L-methionine zwitterion + H+ <-> S-adenosyl-4-methylthio-2-oxobutanoate + 7,8-diaminonooate cation  (mitochondrion)

1917. 7.8-Diaminononanoate:carbon-dioxide cyclo-ligase (6.3.3.3)
   ATP(4-) + carbon dioxide + 7,8-diaminonooate cation -> ADP(3-) + dethiobiotin(1-) + 3 H+ + hydrogenphosphate  (mitochondrion)

1918. dethiobiotin:sulfur sulfurtransferase (2.8.1.6)
   hydrogen sulfide + 2 S-adenosyl-L-methionine zwitterion + dethiobiotin(1-) -> biotinate + 2 5'-deoxyadenosine + 2 L-methionine zwitterion + 2 H+  (mitochondrion)

1919. L-methionine:thioredoxin-disulfide S-oxidoreductase
   water + L-methionine zwitterion + oxidized thioredoxin <-> 2 H+ + reduced thioredoxin + L-methionine (R)-S-oxide  (mitochondrion)

1920. 2.8.1.-|2.8.1.2
   2-oxo-3-sulfanylpropanoate + reduced thioredoxin -> oxidized thioredoxin + H+ + hydrogen sulfide + pyruvate  (mitochondrion)

1921. O3-acetyl-L-serine:hydrogen-sulfide 2-amino-2-carboxyethyltransferase O3-acetyl-L-serine acetate-lyase (adding hydrogen sulfide) (2.5.1.47|2.5.1.65)
   O-acetyl-L-serine zwitterion + hydrogen sulfide -> acetate + L-cysteine zwitterion + H+  (mitochondrion)

1922. L-Cysteine:oxygen oxidoreductase (1.13.11.20)
   L-cysteine zwitterion + dioxygen -> 3-sulfino-L-alanine(1-) + H+  (mitochondrion)

1923. 3-sulfino-L-alanine:2-oxoglutarate aminotransferase (2.6.1.1)
   3-sulfino-L-alanine(1-) + 2-oxoglutarate -> 3-sulfinopyruvate + L-glutamate  (mitochondrion)

1924. L-Alanine:2-oxoglutarate aminotransferase (2.6.1.2)
   L-glutamate + pyruvate -> 2-oxoglutarate + L-alanine zwitterion  (mitochondrion)

1925. L-Isoleucine:2-oxoglutarate aminotransferase (2.6.1.42)
   (S)-3-methyl-2-oxopentanoate + L-glutamate <-> 2-oxoglutarate + L-isoleucine zwitterion  (mitochondrion)

1926. L-Leucine:2-oxoglutarate aminotransferase (2.6.1.6|2.6.1.42|2.6.1.67)
   4-methyl-2-oxopentanoate + L-glutamate <-> 2-oxoglutarate + L-leucine zwitterion  (mitochondrion)

1927. 1.1.99.-|1.1.99.24
   (S)-3-hydroxybutyrate + 2-oxoglutarate -> (R)-2-hydroxyglutarate + acetoacetate  (mitochondrion)

1928. Acetoacetate:CoA ligase (AMP-forming) (6.2.1.16)
   acetoacetate + ATP(4-) + coenzyme A(4-) -> acetoacetyl-CoA(4-) + AMP(2-) + diphosphate(3-)  (mitochondrion)

1929. Uridine triphosphate:AMP phosphotransferase (2.7.4.10)
   AMP(2-) + UTP(4-) -> ADP(3-) + UDP(3-)  (mitochondrion)

1930. ATP:UDP phosphotransferase (2.7.4.6)
   ATP(4-) + UDP(3-) -> ADP(3-) + UTP(4-)  (mitochondrion)

1931. ATP:AMP phosphotransferase (2.7.4.3)
   AMP(2-) + ATP(4-) -> 2 ADP(3-)  (mitochondrion)

1932. (2E)-3-methylbutenoyl-CoA trasnport
   (E)-2-methylbut-2-enoic acid + coenzyme A(4-) + ATP(4-) <-> (2E)-3-methylbutenoyl-CoA + AMP(2-) + diphosphate(3-) + H+  (mitochondrion)

1933. diphosphate phosphohydrolase (3.6.1.1)
   water + diphosphate(3-) -> H+ + 2 hydrogenphosphate  (mitochondrion)

1934. 2.8.3.5
   acetoacetate + succinyl-CoA -> acetoacetyl-CoA(4-) + succinate(2-)  (mitochondrion)

1935. Complex II (1.3.5.1)
   ubiquinone-6 + succinate(2-) -> fumarate(2-) + ubiquinol-6  (mitochondrion)

1936. succinate:NAD+ oxidoreductase (1.3.1.6)
   fumarate(2-) + H+ + NADH(2-) -> NAD(1-) + succinate(2-)  (mitochondrion)

1937. 3-hydroxyacyl-CoA dehydrogenase (1.1.1.35|1.1.1.211)
   (R)-3-hydroxy-lauroyl-CoA + NAD(1-) -> 3-oxo-lauroyl-CoA + H+ + NADH(2-)  (mitochondrion)

1938. 3-ketoacyl-CoA thiolase (2.3.1.16)
   3-oxo-lauroyl-CoA + coenzyme A(4-) -> acetyl-CoA(4-) + decanoyl-CoA  (mitochondrion)

1939. decanoyl-CoA:electron-transfer flavoprotein 2.3-oxidoreductase (1.3.8.7|1.3.8.8)
   decanoyl-CoA + FAD(3-) + H+ -> (2E)-decenoyl-CoA + FADH2(2-)  (mitochondrion)

1940. acyl-CoA hydrolase (3.1.2.2|3.1.2.20)
   water + decanoyl-CoA -> coenzyme A(4-) + H+ + decanoate  (mitochondrion)

1941. 3-ketoacyl-CoA thiolase (2.3.1.16)
   3-oxo-(9Z,12Z)-Linoleoyl-CoA + coenzyme A(4-) -> (7Z,10Z)-hexadecadienoyl-CoA + acetyl-CoA(4-)  (mitochondrion)

1942. long-chain acyl-CoA dehydrogenase (1.3.8.8|1.3.8.7|1.3.8.9)
   (7Z,10Z)-hexadecadienoyl-CoA + FAD(3-) -> (2E,7Z,10Z)-hexadecatrienoyl-CoA + FADH2(2-) + H+  (mitochondrion)

1943. enoyl-CoA hydratase (4.2.1.17|4.2.1.74)
   (2E,7Z,10Z)-hexadecatrienoyl-CoA + water -> (R)-3-hydroxy-(7Z,10Z)-hexadecadienoyl-CoA  (mitochondrion)

1944. 3-hydroxyacyl-CoA dehydrogenase (1.1.1.35|1.1.1.211)
   (R)-3-hydroxy-(7Z,10Z)-hexadecadienoyl-CoA + NAD(1-) -> 3-oxo-(7Z,10Z)-hexadecadienoyl-CoA + H+ + NADH(2-)  (mitochondrion)

1945. 3-ketoacyl-CoA thiolase (2.3.1.16)
   3-oxo-(7Z,10Z)-hexadecadienoyl-CoA + coenzyme A(4-) -> (5Z,8Z)-tetradecadienoyl-CoA + acetyl-CoA(4-)  (mitochondrion)

1946. long-chain acyl-CoA dehydrogenase (1.3.8.8|1.3.8.7|1.3.8.9)
   (5Z,8Z)-tetradecadienoyl-CoA + FAD(3-) -> (2E,5Z,8Z)-tetradecatrienoyl-CoA + FADH2(2-) + H+  (mitochondrion)

1947. enoyl-CoA hydratase (4.2.1.17|4.2.1.74)
   (2E,5Z,8Z)-tetradecatrienoyl-CoA + water -> (R)-3-hydroxy-(5Z,8Z)-tetradecadienoyl-CoA  (mitochondrion)

1948. 3-hydroxyacyl-CoA dehydrogenase (1.1.1.35|1.1.1.211)
   (R)-3-hydroxy-(5Z,8Z)-tetradecadienoyl-CoA + NAD(1-) -> 3-oxo-(5Z,8Z)-tetradecadienoyl-CoA + H+ + NADH(2-)  (mitochondrion)

1949. 3-ketoacyl-CoA thiolase (2.3.1.16)
   3-oxo-(5Z,8Z)-tetradecadienoyl-CoA + coenzyme A(4-) + 2 H+ -> acetyl-CoA(4-) + (3Z,6Z)-dodecadienoyl-CoA  (mitochondrion)

1950. Delta3-Delta2-enoyl-CoA isomerase (5.3.3.8)
   (3Z,6Z)-dodecadienoyl-CoA <-> (2E,6Z)-dodecadienoyl-CoA  (mitochondrion)

1951. (1.14.13.-)
   2-hexaprenyl-6-methoxy-3-methyl-1,4-benzoquinone + H+ + NADH(2-) + dioxygen -> 2-hexaprenyl-5-hydroxy-6-methoxy-3-methyl-1,4-benzoquinone + water + NAD(1-)  (mitochondrion)

1952. S-adenosyl-L-methionine:2-hexaprenyl-3-methyl-5-hydroxy-6-methoxy-1.4-benzoquinone 3-O-methyltransferase (2.1.1.64)
   2-hexaprenyl-5-hydroxy-6-methoxy-3-methyl-1,4-benzoquinone + S-adenosyl-L-methionine zwitterion -> S-adenosyl-L-homocysteine zwitterion + ubiquinol-6  (mitochondrion)

1953. S-adenosyl-L-methionine:malonyl-[acyl-carrier protein] O-methyltransferase
   S-adenosyl-L-methionine zwitterion + malonyl-[acp] <-> malonate-methylester-[acp] + S-adenosyl-L-homocysteine zwitterion  (mitochondrion)

1954. beta-ketoacyl-[acyl-carrier-protein] synthase I (2.3.1.41)
   malonate-methylester-[acp] + malonyl-[acp] -> holo-[acp] + 3-ketoglutarate-methylester-[acp]  (mitochondrion)

1955. 3-hydroxyacyl-CoA dehydrogenase (1.1.1.35|1.1.1.211)
   (R)-3-hydroxy-palmitoyl-CoA + NAD(1-) -> 3-oxo-palmitoyl-CoA + H+ + NADH(2-)  (mitochondrion)

1956. 3-ketoacyl-CoA thiolase (2.3.1.16)
   3-oxo-palmitoyl-CoA + coenzyme A(4-) -> acetyl-CoA(4-) + myristoyl-CoA(4-)  (mitochondrion)

1957. long-chain acyl-CoA dehydrogenase (1.3.8.8|1.3.8.7)
   FAD(3-) + myristoyl-CoA(4-) + H+ -> FADH2(2-) + (2E)-tetradecenoyl-CoA  (mitochondrion)

1958. enoyl-CoA hydratase (4.2.1.17|4.2.1.74)
   water + (2E)-tetradecenoyl-CoA -> (S)-3-hydroxytetradecanoyl-CoA  (mitochondrion)

1959. 3-hydroxyacyl-CoA dehydrogenase (1.1.1.35|1.1.1.211)
   (S)-3-hydroxytetradecanoyl-CoA + NAD(1-) -> 3-oxo-tetradecanoyl-CoA + H+ + NADH(2-)  (mitochondrion)

1960. 3-ketoacyl-CoA thiolase (2.3.1.16)
   3-oxo-tetradecanoyl-CoA + coenzyme A(4-) + 2 H+ -> acetyl-CoA(4-) + dodecanoyl-CoA  (mitochondrion)

1961. lauroyl-CoA:electron-transfer flavoprotein 2.3-oxidoreductase (1.3.8.7|1.3.8.8)
   dodecanoyl-CoA + FAD(3-) -> (2E)-dodecenoyl-CoA + FADH2(2-) + H+  (mitochondrion)

1962. enoyl-CoA hydratase (4.2.1.17|4.2.1.74)
   (2E)-dodecenoyl-CoA + water + 2 H+ -> (R)-3-hydroxy-lauroyl-CoA  (mitochondrion)

1963. 3-cis-Dodecenoyl-CoA delta3-cis-delta2-trans-isomerase (5.3.3.8)
   (3E)-dodecenoyl-CoA <-> (2E)-dodecenoyl-CoA  (mitochondrion)

1964. Delta3-Delta2-enoyl-CoA isomerase (5.3.3.8)
   (3Z)-dodecenoyl-CoA <-> (2E)-dodecenoyl-CoA  (mitochondrion)

1965. acyl-CoA hydrolase (3.1.2.2|3.1.2.20)
   water + dodecanoyl-CoA -> coenzyme A(4-) + H+ + dodecanoate  (mitochondrion)

1966. 3-ketoacyl-CoA thiolase (2.3.1.16)
   3-oxo-(10E)-heptadecenoyl-CoA + coenzyme A(4-) -> acetyl-CoA(4-) + (8E)-pentadecenoyl-CoA  (mitochondrion)

1967. long-chain acyl-CoA dehydrogenase (1.3.8.8|1.3.8.7|1.3.8.9)
   (8E)-pentadecenoyl-CoA + FAD(3-) -> (2E,8E)-pentadecadienoyl-CoA + FADH2(2-) + H+  (mitochondrion)

1968. enoyl-CoA hydratase (4.2.1.17|4.2.1.74)
   (2E,8E)-pentadecadienoyl-CoA + water -> (R)-3-hydroxy-(8E)-pentadecenoyl-CoA  (mitochondrion)

1969. 3-hydroxyacyl-CoA dehydrogenase (1.1.1.35|1.1.1.211)
   (R)-3-hydroxy-(8E)-pentadecenoyl-CoA + NAD(1-) -> 3-oxo-(8E)-pentadecenoyl-CoA + NADH(2-) + H+  (mitochondrion)

1970. 3-ketoacyl-CoA thiolase (2.3.1.16)
   3-oxo-(8E)-pentadecenoyl-CoA + coenzyme A(4-) -> acetyl-CoA(4-) + (6E)-tridecenoyl-CoA  (mitochondrion)

1971. long-chain acyl-CoA dehydrogenase (1.3.8.8|1.3.8.7|1.3.8.9)
   (6E)-tridecenoyl-CoA + FAD(3-) -> (2E,6E)-tridecadienoyl-CoA + FADH2(2-) + H+  (mitochondrion)

1972. enoyl-CoA hydratase (4.2.1.17|4.2.1.74)
   (2E,6E)-tridecadienoyl-CoA + water -> (R)-3-hydroxy-(6E)-tridecenoyl-CoA  (mitochondrion)

1973. 3-hydroxyacyl-CoA dehydrogenase (1.1.1.35|1.1.1.211)
   (R)-3-hydroxy-(6E)-tridecenoyl-CoA + NAD(1-) -> 3-oxo-(6E)-tridecenoyl-CoA + NADH(2-) + H+  (mitochondrion)

1974. 3-ketoacyl-CoA thiolase (2.3.1.16)
   3-oxo-(6E)-tridecenoyl-CoA + coenzyme A(4-) -> acetyl-CoA(4-) + (4E)-undecenoyl-CoA  (mitochondrion)

1975. medium-chain acyl-CoA dehydrogenase (1.3.8.8|1.3.8.7|1.3.8.9)
   (4E)-undecenoyl-CoA + FAD(3-) + H+ -> (2E,4E)-undecadienoyl-CoA + FADH2(2-)  (mitochondrion)

1976. enoyl-CoA hydratase (4.2.1.17|4.2.1.74)
   (2E,4E)-undecadienoyl-CoA + water + 2 H+ -> (R)-3-hydroxy-(4E)-undecenoyl-CoA  (mitochondrion)

1977. 3-hydroxyacyl-CoA dehydrogenase (1.1.1.35|1.1.1.211)
   (R)-3-hydroxy-(4E)-undecenoyl-CoA + NAD(1-) -> 3-oxo-(4E)-undecenoyl-CoA + NADH(2-) + H+  (mitochondrion)

1978. glycine cleavage system (1.4.4.2|1.8.1.4|2.1.2.10)
   glycine zwitterion + NAD(1-) + (6S)-5,6,7,8-tetrahydrofolate <-> carbon dioxide + (6R)-5,10-methylenetetrahydrofolate(2-) + NADH(2-) + ammonium  (mitochondrion)

1979. 5.10-methylenetetrahydrofolate:NADP+ oxidoreductase (1.5.1.5)
   (6R)-5,10-methylenetetrahydrofolate(2-) + NADP(3-) -> (6R)-5,10-methenyltetrahydrofolate + NADPH(4-)  (mitochondrion)

1980. S-Aminomethyldihydrolipoylprotein:(6S)-tetrahydrofolate aminomethyltransferase (ammonia-forming) (2.1.2.10)
   water + (6R)-5,10-methenyltetrahydrofolate -> (6S)-5-formyltetrahydrofolate + H+  (mitochondrion)

1981. 5-Formyltetrahydrofolate cyclo-ligase (ADP-forming) (6.3.3.2)
   (6S)-5-formyltetrahydrofolate + ATP(4-) -> ADP(3-) + (6R)-5,10-methenyltetrahydrofolate + hydrogenphosphate  (mitochondrion)

1982. 5.10-Methenyltetrahydrofolate 5-hydrolase (decyclizing) (3.5.4.9)
   10-formyltetrahydrofolate(2-) + H+ <-> water + (6R)-5,10-methenyltetrahydrofolate  (mitochondrion)

1983. (1.1.1.86)
   (S)-2-acetyl-2-hydroxybutanoate + H+ + NADPH(4-) -> (2R,3R)-2,3-dihydroxy-3-methylpentanoate + NADP(3-)  (mitochondrion)

1984. (R)-2.3-Dihydroxy-3-methylpentanoate hydro-lyase (4.2.1.9)
   (2R,3R)-2,3-dihydroxy-3-methylpentanoate -> (S)-3-methyl-2-oxopentanoate + water  (mitochondrion)

1985. 10-formyltetrahydrofolate:NADP+ oxidoreductase (1.5.1.6)
   10-formyltetrahydrofolate(2-) + water + NADP(3-) -> carbon dioxide + H+ + NADPH(4-) + (6S)-5,6,7,8-tetrahydrofolate  (mitochondrion)

1986. (R)-2.3-dihydroxy-3-methylbutanoate:NADP+ oxidoreductase (isomerizing) (1.1.1.86|1.1.1.383)
   (S)-2-acetolactate + NADPH(4-) -> (R)-2,3-dihydroxy-3-methylbutanoate + NADP(3-)  (mitochondrion)

1987. (R)-2.3-Dihydroxy-3-methylbutanoate hydro-lyase (4.2.1.9)
   (R)-2,3-dihydroxy-3-methylbutanoate -> 3-methyl-2-oxobutanoate + water  (mitochondrion)

1988. 5.10-Methylenetetrahydrofolate:3-methyl-2-oxobutanoate hydroxymethyltransferase (2.1.2.11)
   3-methyl-2-oxobutanoate + water + (6R)-5,10-methylenetetrahydrofolate(2-) -> 2-dehydropantoate + (6S)-5,6,7,8-tetrahydrofolate  (mitochondrion)

1989. 5.10-Methylenetetrahydrofolate:glycine hydroxymethyltransferase (2.1.2.1)
   L-serine zwitterion + (6S)-5,6,7,8-tetrahydrofolate <-> glycine zwitterion + water + (6R)-5,10-methylenetetrahydrofolate(2-)  (mitochondrion)

1990. succinyl-CoA:glycine C-succinyltransferase (decarboxylating) (2.3.1.37)
   glycine zwitterion + succinyl-CoA -> 5-amino-4-oxopentanoate + carbon dioxide + coenzyme A(4-)  (mitochondrion)

1991. 3-ketoacyl-CoA thiolase (2.3.1.16)
   3-oxo-(7Z)-tetradecenoyl-CoA + coenzyme A(4-) -> acetyl-CoA(4-) + (5Z)-dodecenoyl-CoA  (mitochondrion)

1992. medium-chain acyl-CoA dehydrogenase (1.3.8.8|1.3.8.7)
   (5Z)-dodecenoyl-CoA + FAD(3-) -> (2E,5Z)-dodecadienoyl-CoA + FADH2(2-) + H+  (mitochondrion)

1993. enoyl-CoA hydratase (4.2.1.17|4.2.1.74)
   (2E,5Z)-dodecadienoyl-CoA + water -> (R)-3-hydroxy-(5Z)-dodecenoyl-CoA  (mitochondrion)

1994. 3-hydroxyacyl-CoA dehydrogenase (1.1.1.35|1.1.1.211)
   (R)-3-hydroxy-(5Z)-dodecenoyl-CoA + NAD(1-) -> 3-oxo-(5Z)-dodecenoyl-CoA + H+ + NADH(2-)  (mitochondrion)

1995. L-Proline:NAD+ 5-oxidoreductase (1.5.1.2)
   (S)-1-pyrroline-5-carboxylate + 2 H+ + NADH(2-) -> NAD(1-) + L-proline zwitterion  (mitochondrion)

1996. 3-hydroxyacyl-CoA dehydrogenase (1.1.1.35|1.1.1.211)
   (R)-3-hydroxy-(9Z)-tetradecenoyl-CoA + NAD(1-) -> 3-oxo-(9Z)-tetradecenoyl-CoA + H+ + NADH(2-)  (mitochondrion)

1997. dihydrofolate:NAD+ oxidoreductase (1.5.1.3)
   folate(2-) + H+ + NADH(2-) -> dihydrofolate(2-) + NAD(1-)  (mitochondrion)

1998. 5.6.7.8-tetrahydrofolate:NADP+ oxidoreductase (1.5.1.3)
   dihydrofolate(2-) + H+ + NADPH(4-) -> NADP(3-) + (6S)-5,6,7,8-tetrahydrofolate  (mitochondrion)

1999. 1.1.1.300
   all-trans-retinol + NADP(3-) -> All-trans-Retinal + H+ + NADPH(4-)  (mitochondrion)

2000. (1.14.13.-)
   3-hexaprenyl-4-aminobenzoate + H+ + NADPH(4-) + dioxygen -> 3-hexaprenyl-4,5-dihydroxybenzoate + water + NADP(3-)  (mitochondrion)

2001. S-adenosyl-L-methionine:3-hexaprenyl-4.5-dihydroxylate O-methyltransferase (2.1.1.114)
   3-hexaprenyl-4,5-dihydroxybenzoate + S-adenosyl-L-methionine zwitterion -> 3-hexaprenyl-4-hydroxy-5-methoxybenzoate + S-adenosyl-L-homocysteine zwitterion + H+  (mitochondrion)

2002. carboxy lyase (4.1.1.130)
   3-hexaprenyl-4-hydroxy-5-methoxybenzoate -> 2-hexaprenyl-6-methoxyphenol + carbon dioxide  (mitochondrion)

2003. 1.14.15.46|1.14.15.45
   2-hexaprenyl-6-methoxyphenol + dioxygen + NADPH(4-) + H+ -> 2-Hexaprenyl-6-methoxy-1,4-benzoquinone + NADP(3-) + water  (mitochondrion)

2004. (2.1.1.201)
   2-Hexaprenyl-6-methoxy-1,4-benzoquinone + S-adenosyl-L-methionine zwitterion -> 2-hexaprenyl-6-methoxy-3-methyl-1,4-benzoquinone + S-adenosyl-L-homocysteine zwitterion + H+  (mitochondrion)

2005. 2-hexaprenyl-3-methyl-6-methoxy-1.4-benzoquinone.acceptor:oxygen oxidoreductase (5-hydroxylating) (1.14.99.60)
   2-hexaprenyl-6-methoxy-3-methyl-1,4-benzoquinone + H+ + NADPH(4-) + dioxygen -> 2-hexaprenyl-5-hydroxy-6-methoxy-3-methyl-1,4-benzoquinone + water + NADP(3-)  (mitochondrion)

2006. L-arginine.NADPH:oxygen oxidoreductase (nitric-oxide-forming) (1.14.13.39)
   2 L-argininium + 3 NADPH(4-) + 4 dioxygen + H+ -> 2 L-citrulline zwitterion + 3 NADP(3-) + 2 nitric oxide + 4 water  (mitochondrion)

2007. L-Kynurenine.NADPH:oxygen oxidoreductase (3-hydroxylating) (1.14.13.9)
   L-kynurenine + H+ + NADPH(4-) + dioxygen -> water + 3-hydroxy-L-kynurenine + NADP(3-)  (mitochondrion)

2008. L-glutamate-5-semialdehyde:NADP+ 5-oxidoreductase (phosphorylating) (1.2.1.41)
   L-gamma-glutamyl phosphate(2-) + H+ + NADPH(4-) -> L-glutamic 5-semialdehyde zwitterion + NADP(3-) + hydrogenphosphate  (mitochondrion)

2009. L-glutamate gamma-semialdehyde:NAD+ oxidoreductase (1.2.1.88)
   L-glutamic 5-semialdehyde zwitterion + water + NAD(1-) -> L-glutamate + 2 H+ + NADH(2-)  (mitochondrion)

2010. L-Valine:2-oxoglutarate aminotransferase (2.6.1.6|2.6.1.42)
   3-methyl-2-oxobutanoate + L-glutamate -> 2-oxoglutarate + L-valine zwitterion  (mitochondrion)

2011. 1.1.99.-|1.1.99.24
   2-oxoglutarate + 4-hydroxybutanoate -> (R)-2-hydroxyglutarate + succinicate semialdehyde(1-)  (mitochondrion)

2012. 1.2.1.24
   water + NAD(1-) + succinicate semialdehyde(1-) -> 2 H+ + NADH(2-) + succinate(2-)  (mitochondrion)

2013. 5.6.7.8-tetrahydrofolate:NAD+ oxidoreductase (1.5.1.3)
   dihydrofolate(2-) + H+ + NADH(2-) -> NAD(1-) + (6S)-5,6,7,8-tetrahydrofolate  (mitochondrion)

2014. 3-hydroxyacyl-CoA dehydrogenase (1.1.1.35|1.1.1.211)
   (R)-3-hydroxy-(9Z)-hexadecenoyl-CoA + NAD(1-) -> 3-oxo-(9Z)-palmitoleoyl-CoA + H+ + NADH(2-)  (mitochondrion)

2015. 3-ketoacyl-CoA thiolase (2.3.1.16)
   3-oxo-(9Z)-palmitoleoyl-CoA + coenzyme A(4-) + 2 H+ -> (7Z)-tetradecenoyl-CoA + acetyl-CoA(4-)  (mitochondrion)

2016. long-chain acyl-CoA dehydrogenase (1.3.8.8|1.3.8.7|1.3.8.9)
   (7Z)-tetradecenoyl-CoA + FAD(3-) -> (2E,7Z)-tetradecadienoyl-CoA + FADH2(2-) + H+  (mitochondrion)

2017. enoyl-CoA hydratase (4.2.1.17|4.2.1.74)
   (2E,7Z)-tetradecadienoyl-CoA + water -> (R)-3-hydroxy-(7Z)-tetradecenoyl-CoA  (mitochondrion)

2018. 3-hydroxyacyl-CoA dehydrogenase (1.1.1.35|1.1.1.211)
   (R)-3-hydroxy-(7Z)-tetradecenoyl-CoA + NAD(1-) -> 3-oxo-(7Z)-tetradecenoyl-CoA + H+ + NADH(2-)  (mitochondrion)

2019. NADH:ferricytochrome-b5 oxidoreductase (1.6.2.2)
   2 ferricytochrome b5 + NADH(2-) <-> 2 ferrocytochrome b5 + H+ + NAD(1-)  (mitochondrion)

2020. 3-hydroxyacyl-CoA dehydrogenase (1.1.1.35|1.1.1.211)
   (R)-3-hydroxy-(7Z)-hexadecenoyl-CoA + NAD(1-) -> 3-oxo-(7Z)-hexadecenoyl-CoA + H+ + NADH(2-)  (mitochondrion)

2021. 3-ketoacyl-CoA thiolase (2.3.1.16)
   3-oxo-(7Z)-hexadecenoyl-CoA + coenzyme A(4-) + 2 H+ -> (5Z)-tetradecenoyl-CoA + acetyl-CoA(4-)  (mitochondrion)

2022. long-chain acyl-CoA dehydrogenase (1.3.8.8|1.3.8.7|1.3.8.9)
   (5Z)-tetradecenoyl-CoA + FAD(3-) -> (2E,5Z)-tetradecadienoyl-CoA + FADH2(2-) + H+  (mitochondrion)

2023. enoyl-CoA hydratase (4.2.1.17|4.2.1.74)
   (2E,5Z)-tetradecadienoyl-CoA + water -> (R)-3-hydroxy-(5Z)-tetradecenoyl-CoA  (mitochondrion)

2024. 3-hydroxyacyl-CoA dehydrogenase (1.1.1.35|1.1.1.211)
   (R)-3-hydroxy-(5Z)-tetradecenoyl-CoA + NAD(1-) -> 3-oxo-(5Z)-tetradecenoyl-CoA + H+ + NADH(2-)  (mitochondrion)

2025. 3-ketoacyl-CoA thiolase (2.3.1.16)
   3-oxo-(5Z)-tetradecenoyl-CoA + coenzyme A(4-) -> acetyl-CoA(4-) + (3Z)-dodecenoyl-CoA  (mitochondrion)

2026. NADH:ubiquinone oxidoreductase (1.6.5.2|1.6.5.9|1.6.5.11 )
   H+ + NADH(2-) + ubiquinone-6 -> NAD(1-) + ubiquinol-6  (mitochondrion)

2027. 3-hydroxyacyl-CoA dehydrogenase (1.1.1.35|1.1.1.211)
   (R)-3-hydroxy-(9Z,12Z,15Z)-alpha-Linolenoyl-CoA + NAD(1-) -> 3-oxo-(9Z,12Z,15Z)-alpha-Linolenoyl-CoA + H+ + NADH(2-)  (mitochondrion)

2028. ATP:NADH 2'-phosphotransferase (2.7.1.86)
   ATP(4-) + NADH(2-) -> ADP(3-) + H+ + NADPH(4-)  (mitochondrion)

2029. 2.4-dienoyl-CoA reductase (NADPH) (1.3.1.34)
   (2E,4Z)-dodecadienoyl-CoA + NADPH(4-) + 3 H+ -> (3E)-dodecenoyl-CoA + NADP(3-)  (mitochondrion)

2030. 2.4-dienoyl-CoA reductase (NADPH) (1.3.1.34)
   (2E,4Z)-octadienoyl-CoA + NADPH(4-) + H+ -> (3E)-octenoyl-CoA + NADP(3-)  (mitochondrion)

2031. Delta3-Delta2-enoyl-CoA isomerase (5.3.3.8)
   (3E)-octenoyl-CoA <-> (2E)-octenoyl-CoA  (mitochondrion)

2032. 2.4-dienoyl-CoA reductase (NADPH) (1.3.1.34)
   (2E,4Z,8Z,11Z)-tetradecatetraenoyl-CoA + NADPH(4-) + H+ -> (3E,8Z,11Z)-tetradecatrienoyl-CoA + NADP(3-)  (mitochondrion)

2033. Delta3-Delta2-enoyl-CoA isomerase (5.3.3.8)
   (3E,8Z,11Z)-tetradecatrienoyl-CoA <-> (2E,8Z,11Z)-tetradecatrienoyl-CoA  (mitochondrion)

2034. enoyl-CoA hydratase (4.2.1.17|4.2.1.74)
   (2E,8Z,11Z)-tetradecatrienoyl-CoA + water -> (R)-3-hydroxy-(8Z,11Z)-tetradecadienoyl-CoA  (mitochondrion)

2035. 3-hydroxyacyl-CoA dehydrogenase (1.1.1.35|1.1.1.211)
   (R)-3-hydroxy-(8Z,11Z)-tetradecadienoyl-CoA + NAD(1-) + H+ -> 3-oxo-(8Z,11Z)-tetradecadienoyl-CoA + NADH(2-)  (mitochondrion)

2036. Complex I (7.1.1.2)
   5 H+ + NADH(2-) + ubiquinone-6 -> 4 H+ + NAD(1-) + ubiquinol-6  (mitochondrion)

2037. 3-hydroxyacyl-CoA dehydrogenase (1.1.1.35|1.1.1.211)
   (R)-3-hydroxy-(9Z,12Z)-Linoleoyl-CoA + NAD(1-) -> 3-oxo-(9Z,12Z)-Linoleoyl-CoA + H+ + NADH(2-)  (mitochondrion)

2038. GTP 3',8-cyclase [(8S)-3',8-cyclo-7,8-dihydroguanosine 5'-triphosphate-forming]
   GTP(4-) + S-adenosyl-L-methionine zwitterion + NADH(2-) -> (8S)-3',8-cyclo-7,8-dihydroguanosine 5'-triphosphate + 5'-deoxyadenosine + L-methionine zwitterion + NAD(1-)  (mitochondrion)

2039. 4.6.1.-|4.6.1.17
   (8S)-3',8-cyclo-7,8-dihydroguanosine 5'-triphosphate -> cyclic pyranopterin phosphate + diphosphate(3-)  (mitochondrion)

2040. damage-ROS
   L-methionine zwitterion + hydrogen peroxide -> L-methionine (R)-S-oxide + water  (mitochondrion)

2041. 3-hydroxyacyl-CoA dehydrogenase (1.1.1.35|1.1.1.211)
   (R)-3-hydroxy-(10E)-heptadecenoyl-CoA + NAD(1-) -> 3-oxo-(10E)-heptadecenoyl-CoA + NADH(2-) + H+  (mitochondrion)

2042. 3-hydroxyacyl-CoA dehydrogenase (1.1.1.35|1.1.1.211)
   (R)-3-hydroxy-heptanoyl-CoA + NAD(1-) -> 3-oxo-heptanoyl-CoA + NADH(2-) + H+  (mitochondrion)

2043. 3-ketoacyl-CoA thiolase (2.3.1.16)
   3-oxo-heptanoyl-CoA + coenzyme A(4-) -> acetyl-CoA(4-) + pentanoyl-CoA(4-)  (mitochondrion)

2044. 3-hydroxyacyl-CoA dehydrogenase (1.1.1.35|1.1.1.211)
   (R)-3-hydroxy-(10Z)-heptadecenoyl-CoA + NAD(1-) -> 3-oxo-(10Z)-heptadecenoyl-CoA + NADH(2-) + H+  (mitochondrion)

2045. 3-hydroxyacyl-CoA dehydrogenase (1.1.1.35|1.1.1.211)
   (R)-3-hydroxy-tridecanoyl-CoA + NAD(1-) -> 3-oxo-tridecanoyl-CoA + NADH(2-) + H+  (mitochondrion)

2046. 3-ketoacyl-CoA thiolase (2.3.1.16)
   3-oxo-tridecanoyl-CoA + coenzyme A(4-) -> acetyl-CoA(4-) + undecanoyl-CoA  (mitochondrion)

2047. medium-chain acyl-CoA dehydrogenase (1.3.8.8|1.3.8.7|1.3.8.9)
   undecanoyl-CoA + FAD(3-) -> (2E)-undecenoyl-CoA + FADH2(2-) + H+  (mitochondrion)

2048. 3-hydroxyacyl-CoA dehydrogenase (1.1.1.35|1.1.1.211)
   (R)-3-hydroxy-pentadecanoyl-CoA + NAD(1-) -> 3-oxo-pentadecanoyl-CoA + NADH(2-) + H+  (mitochondrion)

2049. 3-ketoacyl-CoA thiolase (2.3.1.16)
   3-oxo-pentadecanoyl-CoA + coenzyme A(4-) -> acetyl-CoA(4-) + tridecanoyl-CoA  (mitochondrion)

2050. long-chain acyl-CoA dehydrogenase (1.3.8.8|1.3.8.7|1.3.8.9)
   tridecanoyl-CoA + FAD(3-) -> (2E)-tridecenoyl-CoA + FADH2(2-) + H+  (mitochondrion)

2051. enoyl-CoA hydratase (4.2.1.17|4.2.1.74)
   (2E)-tridecenoyl-CoA + water -> (R)-3-hydroxy-tridecanoyl-CoA  (mitochondrion)

2052. acyl-CoA hydrolase (3.1.2.2|3.1.2.20)
   tridecanoyl-CoA + water -> tridecanoate + coenzyme A(4-) + H+  (mitochondrion)

2053. 3-ketoacyl-CoA thiolase (2.3.1.16)
   3-oxo-heptadecanoyl-CoA + coenzyme A(4-) -> acetyl-CoA(4-) + pentadecanoyl-CoA  (mitochondrion)

2054. long-chain acyl-CoA dehydrogenase (1.3.8.8|1.3.8.7|1.3.8.9)
   pentadecanoyl-CoA + FAD(3-) + H+ -> (2E)-pentadecenoyl-CoA + FADH2(2-)  (mitochondrion)

2055. enoyl-CoA hydratase (4.2.1.17|4.2.1.74)
   (2E)-pentadecenoyl-CoA + water -> (R)-3-hydroxy-pentadecanoyl-CoA  (mitochondrion)

2056. acyl-CoA hydrolase (3.1.2.2|3.1.2.20)
   pentadecanoyl-CoA + water -> pentadecanoate + coenzyme A(4-) + H+  (mitochondrion)

2057. 3-ketoacyl-CoA thiolase (2.3.1.16)
   3-oxo-stearoyl-CoA + coenzyme A(4-) -> acetyl-CoA(4-) + palmitoyl-CoA(4-)  (mitochondrion)

2058. palmitoyl-CoA:electron-transfer flavoprotein 2.3-oxidoreductase (1.3.8.7|1.3.8.8|1.3.8.9)
   palmitoyl-CoA(4-) + FAD(3-) + H+ -> (2E)-hexadecenoyl-CoA + FADH2(2-)  (mitochondrion)

2059. enoyl-CoA hydratase (4.2.1.17|4.2.1.74)
   (2E)-hexadecenoyl-CoA + water -> (R)-3-hydroxy-palmitoyl-CoA  (mitochondrion)

2060. palmitoyl-CoA hydrolase (3.1.2.2|3.1.2.22)
   water + palmitoyl-CoA(4-) -> coenzyme A(4-) + H+ + palmitate  (mitochondrion)

2061. 3-ketoacyl-CoA thiolase (2.3.1.16)
   3-oxo-(9Z)-octadecenoyl-CoA + coenzyme A(4-) + 2 H+ -> (7Z)-hexadecenoyl-CoA + acetyl-CoA(4-)  (mitochondrion)

2062. long-chain acyl-CoA dehydrogenase (1.3.8.8|1.3.8.7|1.3.8.9)
   (7Z)-hexadecenoyl-CoA + FAD(3-) -> (2E,7Z)-hexadecadienoyl-CoA + FADH2(2-) + H+  (mitochondrion)

2063. enoyl-CoA hydratase (4.2.1.17|4.2.1.74)
   (2E,7Z)-hexadecadienoyl-CoA + water -> (R)-3-hydroxy-(7Z)-hexadecenoyl-CoA  (mitochondrion)

2064. CoA:apo-[acyl-carrier-protein] pantetheinephosphotransferase (2.7.8.7|2.7.8.-)
   apo-[acp] + coenzyme A(4-) -> holo-[acp] + H+ + adenosine 3',5'-bismonophosphate(4-)  (mitochondrion)

2065. acyl-CoA hydrolase (3.1.2.2|3.1.2.20)
   3-oxoadipate(2-) + coenzyme A(4-) + H+ -> water + 3-oxoadipyl-CoA(5-)  (mitochondrion)

2066. CoA nucleotidohydrolase (3.6.1.-)
   coenzyme A(4-) + water -> 2 H+ + D-pantetheine 4'-phosphate(2-) + adenosine 3',5'-bismonophosphate(4-)  (mitochondrion)

2067. methylmalonate:CoA ligase (AMP-forming) (6.2.1.-)
   methylmalonate + coenzyme A(4-) + ATP(4-) -> (R)-methylmalonyl-CoA + AMP(2-) + diphosphate(3-)  (mitochondrion)

2068. (R)-Methylmalonyl-CoA CoA-carbonylmutase (5.4.99.2)
   (R)-methylmalonyl-CoA <-> succinyl-CoA  (mitochondrion)

2069. succinyl-CoA transferase (2.8.3.-)
   propionate + succinyl-CoA -> propionyl-CoA(4-) + succinate(2-)  (mitochondrion)

2070. propanoyl-CoA:oxaloacetate C-propanoyltransferase (thioester-hydrolysing. 1-carboxyethyl-forming);2-methylcitrate oxaloacetate-lyase (2.3.3.5)
   water + oxaloacetate(2-) + propionyl-CoA(4-) -> (2S,3S)-2-methylcitrate(3-) + coenzyme A(4-) + H+  (mitochondrion)

2071. (2S.3S)-2-hydroxybutane-1.2.3-tricarboxylate hydro-lyase [(Z)-but-2-ene-1.2.3-tricarboxylate-forming] (4.2.1.79)
   (2S,3S)-2-methylcitrate(3-) <-> 2-methyl-cis-aconitate + water  (mitochondrion)

2072. (2S.3R)-3-Hydroxybutane-1.2.3-tricarboxylate hydro-lyase (4.2.1.99)
   2-methyl-cis-aconitate + water <-> (2R,3S)-2-methylisocitrate(3-)  (mitochondrion)

2073. (2S.3R)-3-hydroxybutane-1.2.3-tricarboxylate pyruvate-lyase (succinate-forming) (4.1.3.30)
   (2R,3S)-2-methylisocitrate(3-) -> pyruvate + succinate(2-)  (mitochondrion)

2074. pyruvate:2-oxobutanoate acetaldehydetransferase (decarboxylating) (2.2.1.6)
   2-oxobutanoate + H+ + pyruvate -> (S)-2-acetyl-2-hydroxybutanoate + carbon dioxide  (mitochondrion)

2075. pyruvate:pyruvate acetaldehydetransferase (decarboxylating) (2.2.1.6)
   2 pyruvate + 2 H+ -> (S)-2-acetolactate + carbon dioxide  (mitochondrion)

2076. L-Alanine:3-oxopropanoate aminotransferase
   L-alanine zwitterion + malonate semialdehyde <-> beta-alanine zwitterion + pyruvate + H+  (mitochondrion)

2077. Pyruvate:carbon-dioxide ligase (ADP-forming) (6.4.1.1)
   ATP(4-) + hydrogencarbonate + pyruvate -> ADP(3-) + H+ + oxaloacetate(2-) + hydrogenphosphate  (mitochondrion)

2078. oxaloacetate carboxy-lyase (pyruvate-forming)
   H+ + oxaloacetate(2-) -> carbon dioxide + pyruvate  (mitochondrion)

2079. Propanoate:CoA ligase (AMP-forming) (6.2.1.1|6.2.1.17)
   ATP(4-) + coenzyme A(4-) + propionate -> AMP(2-) + propionyl-CoA(4-) + diphosphate(3-)  (mitochondrion)

2080. propanoyl-CoA:carbon-dioxide ligase (ADP-forming) (6.4.1.3)
   ATP(4-) + propionyl-CoA(4-) + hydrogencarbonate -> ADP(3-) + hydrogenphosphate + (S)-methylmalonyl-CoA + H+  (mitochondrion)

2081. (S)-Methylmalonyl-CoA hydrolase (3.1.2.17)
   (S)-methylmalonyl-CoA + water -> methylmalonate + coenzyme A(4-) + H+  (mitochondrion)

2082. short-chain-fatty-acid---CoA ligase
   ATP(4-) + coenzyme A(4-) + pentanoate -> AMP(2-) + diphosphate(3-) + pentanoyl-CoA(4-)  (mitochondrion)

2083. medium-chain acyl-CoA ligase (6.2.1.1|6.2.1.2)
   ATP(4-) + coenzyme A(4-) + hexanoate -> AMP(2-) + hexanoyl-CoA(4-) + diphosphate(3-)  (mitochondrion)

2084. medium-chain acyl-CoA dehydrogenase (1.3.8.8|1.3.8.7)
   FAD(3-) + hexanoyl-CoA(4-) + H+ -> FADH2(2-) + (2E)-hexenoyl-CoA  (mitochondrion)

2085. acyl-CoA hydrolase (3.1.2.2|3.1.2.20)
   water + hexanoyl-CoA(4-) -> coenzyme A(4-) + H+ + hexanoate  (mitochondrion)

2086. long-chain-fatty-acid:CoA ligase (AMP-forming) (6.2.1.3)
   ATP(4-) + coenzyme A(4-) + (9Z)-myristoleate -> AMP(2-) + (9Z)-tetradecenoyl-CoA + diphosphate(3-)  (mitochondrion)

2087. long-chain acyl-CoA dehydrogenase (1.3.8.8|1.3.8.7)
   (9Z)-tetradecenoyl-CoA + FAD(3-) -> (2E,9Z)-tetradecadienoyl-CoA + FADH2(2-) + H+  (mitochondrion)

2088. enoyl-CoA hydratase (4.2.1.17|4.2.1.74)
   (2E,9Z)-tetradecadienoyl-CoA + water -> (R)-3-hydroxy-(9Z)-tetradecenoyl-CoA  (mitochondrion)

2089. long-chain-fatty-acid:CoA ligase (AMP-forming) (6.2.1.3)
   ATP(4-) + coenzyme A(4-) + (9Z,12Z,15Z)-alpha-linolenate + 2 H+ -> AMP(2-) + (9Z,12Z,15Z)-alpha-linolenoyl-CoA + diphosphate(3-)  (mitochondrion)

2090. very-long-chain acyl-CoA dehydrogenase (1.3.8.8|1.3.8.7|1.3.8.9)
   FAD(3-) + (9Z,12Z,15Z)-alpha-linolenoyl-CoA + H+ -> (2E,9Z,12Z,15Z)-alpha-linolenoyl-CoA + FADH2(2-)  (mitochondrion)

2091. enoyl-CoA hydratase (4.2.1.17|4.2.1.74)
   (2E,9Z,12Z,15Z)-alpha-linolenoyl-CoA + water + 2 H+ -> (R)-3-hydroxy-(9Z,12Z,15Z)-alpha-Linolenoyl-CoA  (mitochondrion)

2092. acyl-CoA hydrolase (3.1.2.2|3.1.2.20)
   water + (9Z,12Z,15Z)-alpha-linolenoyl-CoA -> coenzyme A(4-) + 3 H+ + (9Z,12Z,15Z)-alpha-linolenate  (mitochondrion)

2093. long-chain-fatty-acid:CoA ligase (AMP-forming) (6.2.1.3)
   ATP(4-) + coenzyme A(4-) + (9Z,12Z)-linoleate -> AMP(2-) + (9Z,12Z)-linoleoyl-CoA + diphosphate(3-)  (mitochondrion)

2094. very-long-chain acyl-CoA dehydrogenase (1.3.8.8|1.3.8.7|1.3.8.9)
   FAD(3-) + (9Z,12Z)-linoleoyl-CoA -> (2E,9Z,12Z)-linoleoyl-CoA + FADH2(2-) + H+  (mitochondrion)

2095. enoyl-CoA hydratase (4.2.1.17|4.2.1.74)
   (2E,9Z,12Z)-linoleoyl-CoA + water -> (R)-3-hydroxy-(9Z,12Z)-Linoleoyl-CoA  (mitochondrion)

2096. acyl-CoA thioesterase (3.1.2.2|3.1.2.20)
   water + (9Z,12Z)-linoleoyl-CoA -> coenzyme A(4-) + H+ + (9Z,12Z)-linoleate  (mitochondrion)

2097. long-chain-fatty-acid:CoA ligase (AMP-forming) (6.2.1.3)
   ATP(4-) + coenzyme A(4-) + (9Z)-oleate -> AMP(2-) + (9Z)-oleoyl-CoA + diphosphate(3-) + H+  (mitochondrion)

2098. long-chain acyl-CoA dehydrogenase (1.3.8.8|1.3.8.7|1.3.8.9)
   FAD(3-) + (9Z)-oleoyl-CoA -> (2E,9Z)-octadecadienoyl-CoA + FADH2(2-) + H+  (mitochondrion)

2099. enoyl-CoA hydratase (4.2.1.17|4.2.1.74)
   (2E,9Z)-octadecadienoyl-CoA + water -> (R)-3-hydroxy-(9Z)-octadecenoyl-CoA  (mitochondrion)

2100. long-chain acyl-CoA dehydrogenase (1.3.8.8|1.3.8.7|1.3.8.9)
   (R)-3-hydroxy-(9Z)-octadecenoyl-CoA + NAD(1-) -> 3-oxo-(9Z)-octadecenoyl-CoA + H+ + NADH(2-)  (mitochondrion)

2101. oleoyl-CoA hydrolase (3.1.2.2|3.1.2.20)
   water + (9Z)-oleoyl-CoA -> coenzyme A(4-) + (9Z)-oleate  (mitochondrion)

2102. medium-chain acyl-CoA ligase (6.2.1.1|6.2.1.2)
   butyrate + ATP(4-) + coenzyme A(4-) -> butyryl-CoA(4-) + AMP(2-) + diphosphate(3-)  (mitochondrion)

2103. butanoyl-CoA:electron-transfer flavoprotein 2.3-oxidoreductase (1.3.8.1)
   butyryl-CoA(4-) + FAD(3-) + H+ -> (2E)-crotonoyl-CoA + FADH2(2-)  (mitochondrion)

2104. enoyl-CoA hydratase (4.2.1.17|4.2.1.74)
   (2E)-crotonoyl-CoA + water -> (R)-3-hydroxy-butanoyl-CoA  (mitochondrion)

2105. NAD+ oxidoreductase (1.1.1.31|1.1.1.35)
   (R)-3-hydroxy-butanoyl-CoA + NAD(1-) -> 3-oxo-butanoyl-CoA + NADH(2-) + H+  (mitochondrion)

2106. 3-ketoacyl-CoA thiolase (2.3.1.16)
   3-oxo-butanoyl-CoA + coenzyme A(4-) -> 2 acetyl-CoA(4-)  (mitochondrion)

2107. acyl-CoA hydrolase (3.1.2.2|3.1.2.20)
   water + butyryl-CoA(4-) -> coenzyme A(4-) + H+ + butyrate  (mitochondrion)

2108. long-chain-fatty-acid:CoA ligase (AMP-forming) (6.2.1.3)
   ATP(4-) + coenzyme A(4-) + decanoate -> AMP(2-) + decanoyl-CoA + diphosphate(3-)  (mitochondrion)

2109. alcohol acyltransferase (decanoyl-CoA)
   ethanol + decanoyl-CoA -> ethyl decanoate + coenzyme A(4-)  (mitochondrion)

2110. long-chain-fatty-acid:CoA ligase (AMP-forming) (6.2.1.3)
   (10E)-heptadecenoate + ATP(4-) + coenzyme A(4-) -> (10E)-heptadecenoyl-CoA + AMP(2-) + diphosphate(3-)  (mitochondrion)

2111. long-chain acyl-CoA dehydrogenase (1.3.8.8|1.3.8.7|1.3.8.9)
   (10E)-heptadecenoyl-CoA + FAD(3-) + H+ -> (2E,10E)-heptadecadienoyl-CoA + FADH2(2-)  (mitochondrion)

2112. enoyl-CoA hydratase (4.2.1.17|4.2.1.74)
   (2E,10E)-heptadecadienoyl-CoA + water -> (R)-3-hydroxy-(10E)-heptadecenoyl-CoA  (mitochondrion)

2113. long-chain-fatty-acid:CoA ligase (AMP-forming) (6.2.1.3)
   (10Z)-heptadecenoate + ATP(4-) + coenzyme A(4-) -> (10Z)-heptadecenoyl-CoA + AMP(2-) + diphosphate(3-)  (mitochondrion)

2114. long-chain acyl-CoA dehydrogenase (1.3.8.7|1.3.8.8|1.3.8.9)
   (10Z)-heptadecenoyl-CoA + FAD(3-) + H+ -> (2E,10Z)-heptadecadienoyl-CoA + FADH2(2-)  (mitochondrion)

2115. enoyl-CoA hydratase (4.2.1.17|4.2.1.74)
   (2E,10Z)-heptadecadienoyl-CoA + water -> (R)-3-hydroxy-(10Z)-heptadecenoyl-CoA  (mitochondrion)

2116. long-chain-fatty-acid:CoA ligase (AMP-forming) (6.2.1.3)
   ATP(4-) + coenzyme A(4-) + undecanoate -> AMP(2-) + diphosphate(3-) + undecanoyl-CoA + 2 H+  (mitochondrion)

2117. long-chain-fatty-acid:CoA ligase (AMP-forming) (6.2.1.3)
   ATP(4-) + coenzyme A(4-) + tridecanoate -> AMP(2-) + diphosphate(3-) + tridecanoyl-CoA  (mitochondrion)

2118. long-chain-fatty-acid:CoA ligase (AMP-forming) (6.2.1.3)
   ATP(4-) + tetradecanoate + coenzyme A(4-) -> myristoyl-CoA(4-) + diphosphate(3-) + AMP(2-)  (mitochondrion)

2119. long-chain fatty-acyl-CoA hydrolase (3.1.2.2|3.1.2.20)
   water + myristoyl-CoA(4-) -> coenzyme A(4-) + H+ + tetradecanoate  (mitochondrion)

2120. long-chain-fatty-acid:CoA ligase (AMP-forming) (6.2.1.3)
   ATP(4-) + coenzyme A(4-) + pentadecanoate -> AMP(2-) + diphosphate(3-) + pentadecanoyl-CoA  (mitochondrion)

2121. long-chain-fatty-acid---CoA ligase (6.2.1.3)
   ATP(4-) + coenzyme A(4-) + palmitate -> AMP(2-) + palmitoyl-CoA(4-) + diphosphate(3-)  (mitochondrion)

2122. long-chain-fatty-acid---CoA ligase (6.2.1.3)
   ATP(4-) + coenzyme A(4-) + (9Z)-hexadecenoate -> AMP(2-) + (9Z)-palmitoleoyl-CoA + diphosphate(3-)  (mitochondrion)

2123. long-chain acyl-CoA dehydrogenase (1.3.8.8|1.3.8.7|1.3.8.9)
   (9Z)-palmitoleoyl-CoA + FAD(3-) -> (2E,9Z)-hexadecadienoyl-CoA + FADH2(2-) + H+  (mitochondrion)

2124. enoyl-CoA hydratase (4.2.1.17|4.2.1.74)
   (2E,9Z)-hexadecadienoyl-CoA + water -> (R)-3-hydroxy-(9Z)-hexadecenoyl-CoA  (mitochondrion)

2125. palmitoyl-CoA hydrolase (3.1.2.2|3.1.2.20)
   water + (9Z)-palmitoleoyl-CoA -> coenzyme A(4-) + H+ + (9Z)-hexadecenoate  (mitochondrion)

2126. long-chain-fatty-acid---CoA ligase (6.2.1.3)
   ATP(4-) + coenzyme A(4-) + heptadecanoate -> AMP(2-) + heptadecanoyl-CoA + diphosphate(3-)  (mitochondrion)

2127. long-chain acyl-CoA dehydrogenase (1.3.8.8|1.3.8.7|1.3.8.9)
   heptadecanoyl-CoA + FAD(3-) + H+ -> (2E)-heptadecenoyl-CoA + FADH2(2-)  (mitochondrion)

2128. enoyl-CoA hydratase (4.2.1.17|4.2.1.74)
   (2E)-heptadecenoyl-CoA + water -> (R)-3-hydroxy-heptadecanoyl-CoA  (mitochondrion)

2129. 3-hydroxyacyl-CoA dehydrogenase (1.1.1.35|1.1.1.211)
   (R)-3-hydroxy-heptadecanoyl-CoA + NAD(1-) -> 3-oxo-heptadecanoyl-CoA + NADH(2-) + H+  (mitochondrion)

2130. long-chain-fatty-acid---CoA ligase (6.2.1.3)
   ATP(4-) + coenzyme A(4-) + H+ + stearate -> AMP(2-) + diphosphate(3-) + stearoyl-CoA(4-)  (mitochondrion)

2131. long-chain acyl-CoA dehydrogenase (1.3.8.8|1.3.8.7|1.3.8.9)
   FAD(3-) + stearoyl-CoA(4-) + H+ -> FADH2(2-) + (2E)-octadecenoyl-CoA  (mitochondrion)

2132. enoyl-CoA hydratase (4.2.1.17|4.2.1.74)
   water + (2E)-octadecenoyl-CoA -> (R)-3-hydroxy-stearoyl-CoA  (mitochondrion)